Purine metabolism in Flavobacterium branchiophilum (strain FL-15)
Subsystem of Path2Models BMID000000141717, a genome-scale metabolic model of Flavobacterium branchiophilum (strain FL-15). It holds 75 reactions and 79 genes.
The model assigns no subsystems; reactions are grouped by the KEGG pathway of their KEGG reaction, so a group may be only a fragment of its pathway. Arrows are two-way because the pipeline did not curate directions.

reaction | equation | compartment | EC | gene rule | PMID
MNXR4545_i: ATP:pyruvate 2-O-phosphotransferase | pyruvate + ATP <-> H(+) + ADP + phosphoenolpyruvate | intracellular | 2.7.1.40 | FBFL15_0242 or FBFL15_2184 or MetaCyc_GHGD_242_MONOMER | -
MNXR59149_i: GTP:pyruvate 2-O-phosphotransferase | H(+) + pyruvate + GTP <-> H(+) + GDP(2-) + phosphoenolpyruvate | intracellular | 2.7.1.40 | FBFL15_0242 or FBFL15_2184 | -
MNXR55888_i: 2'-Deoxyguanosine 5'-diphosphate:oxidized-thioredoxin 2'-oxidoreductase | thioredoxin + GDP(2-) <-> thioredoxin disulfide + H2O + dGDP | intracellular | 1.17.4.1 | FBFL15_0598 or FBFL15_0600 | -
MNXR55214_i: ATP:dGMP phosphotransferase | dGDP + ADP <-> ATP + dGMP(2-) | intracellular | 2.7.4.12, 2.7.4.8 | FBFL15_3013 | -
MNXR3881_i: 2'-Deoxyguanosine 5'-monophosphate phosphohydrolase | H2O + dGMP(2-) <-> 2'-deoxyguanosine + phosphate | intracellular | 3.1.3.2, 3.1.3.31, 3.1.3.5, 3.1.3.6, 3.6.1.11 | FBFL15_1859 or FBFL15_2241 | -
MNXR3905_i: dGTP triphosphohydrolase | H2O + dGTP(3-) <-> H(+) + triphosphate(4-) + 2'-deoxyguanosine | intracellular | 3.1.5.1 | FBFL15_0516 or MetaCyc_GHGD_516_MONOMER | -
MNXR1527_i: ATP:deoxyguanosine 5'-phosphotransferase | H(+) + dGMP(2-) + ADP <-> ATP + 2'-deoxyguanosine | intracellular | 2.7.1.113, 2.7.1.74 | FBFL15_1859 or FBFL15_2241 | -
MNXR4525_i: Deoxyguanosine:orthophosphate ribosyltransferase | guanine + 2-deoxy-alpha-D-ribose 1-phosphate(2-) <-> 2'-deoxyguanosine + phosphate | intracellular | 2.4.2.1, 2.4.2.4 | - | -
MNXR3894_i: 2'-Deoxyguanosine 5'-triphosphate diphosphohydrolase | H2O + dGTP(3-) <-> H(+) + diphosphate(3-) + dGMP(2-) | intracellular | 3.5.4.25, 3.6.1.-, 3.6.1.19, 3.6.1.23, 3.6.1.55, 3.6.1.56 | FBFL15_1464 or FBFL15_1610 | -
MNXR55597_i: 5-phosphoribosylamine:diphosphate phospho-alpha-D-ribosyltransferase (glutamate-amidating) | H2O + L-glutamine zwitterion + 5-phosphoribosyl diphosphate <-> diphosphate(3-) + 5-phosphonato-D-ribosylaminium(1-) + L-glutamate | intracellular | 2.4.2.14 | FBFL15_2992 or MetaCyc_GHGD_2922_MONOMER or MetaCyc_GHGD_2992_MONOMER | -
MNXR32727_i: Xanthosine-5'-phosphate:L-glutamine amido-ligase (AMP-forming) | H2O + 5'-xanthylate(2-) + ATP + L-glutamine zwitterion <-> 2 H(+) + diphosphate(3-) + GMP(3-) + AMP + L-glutamate | intracellular | 6.3.4.1, 6.3.5.2 | FBFL15_1285 or MetaCyc_GHGD_1285_MONOMER | -
MNXR55855_i: 5'-Phosphoribosylformylglycinamide:L-glutamine amido-ligase (ADP-forming) | H2O + ATP + L-glutamine zwitterion + N(2)-formyl-N(1)-(5-phospho-D-ribosyl)glycinamide(2-) <-> H(+) + 2-(Formamido)-N1-(5-prime-phosphoribosyl)acetamidine + ADP + L-glutamate + phosphate | intracellular | 6.3.5.3 | FBFL15_1568 or MetaCyc_GHGD_1568_MONOMER | -
MNXR55853_i: 2-(Formamido)-N1-(5-phosphoribosyl)acetamidine cyclo-ligase (ADP-forming) | H(+) + ATP + 2-(Formamido)-N1-(5-prime-phosphoribosyl)acetamidine <-> H(+) + 5-amino-1-(5-phosphonato-D-ribosyl)imidazol-3-ium + ADP + phosphate | intracellular | 6.3.3.1 | FBFL15_1419 or MetaCyc_GHGD_1419_MONOMER | -
MNXR590_i: 5-amino-1-(5-phospho-D-ribosyl)imidazole:carbon-dioxide ligase (ADP-forming) | 2 H(+) + 5-carboxylatoamino-1-(5-O-phosphonato-D-ribosyl)imidazole(3-) + ADP + phosphate <-> ATP + 5-amino-1-(5-phosphonato-D-ribosyl)imidazol-3-ium + bicarbonate | intracellular | 6.3.4.18 | FBFL15_2099 or MetaCyc_GHGD_2099_MONOMER | -
MNXR592_i: 1-(5-phospho-D-ribosyl)-5-amino-4-imidazolecarboxylate carboxy-lyase | 2 H(+) + 5-amino-1-(5-phosphonato-D-ribosyl)imidazole-4-carboxylate <-> CO(2) + 5-amino-1-(5-phosphonato-D-ribosyl)imidazol-3-ium | intracellular | 4.1.1.21 | MetaCyc_GHGD_2099_MONOMER or MetaCyc_GHGD_2362_MONOMER | -
MNXR1064_i: ATP:carbamate phosphotransferase | 2 H(+) + carbamoyl phosphate(2-) + ADP <-> CO(2) + NH4(+) + ATP | intracellular | 2.7.2.2 | - | -
MNXR2788_i: Xanthosine-5'-phosphate:ammonia ligase (AMP-forming) | 2 H(+) + diphosphate(3-) + GMP(3-) + AMP <-> NH4(+) + 5'-xanthylate(2-) + ATP | intracellular | 6.3.4.1, 6.3.5.2 | FBFL15_1285 or MetaCyc_GHGD_1285_MONOMER | -
MNXR466_i: Adenosine aminohydrolase | H(+) + H2O + adenosine <-> NH4(+) + inosine | intracellular | 3.5.4.4 | MetaCyc_GHGD_2305_MONOMER | -
MNXR3873_i: Inosine 5'-monophosphate phosphohydrolase | inosine + phosphate <-> IMP(2-) + H2O | intracellular | 3.1.3.1, 3.1.3.31, 3.1.3.5 | FBFL15_1859 or FBFL15_2241 | -
MNXR54990_i: IMP:L-aspartate ligase (GDP-forming) | H(+) + IMP(2-) + L-aspartate(1-) + GTP <-> 2 H(+) + GDP(2-) + N(6)-(1,2-dicarboxylatoethyl)-AMP(4-) + phosphate | intracellular | 6.3.4.4 | FBFL15_0797 or MetaCyc_GHGD_797_MONOMER | -
MNXR514_i: N6-(1,2-dicarboxyethyl)AMP AMP-lyase (fumarate-forming) | AMP + fumarate(2-) <-> N(6)-(1,2-dicarboxylatoethyl)-AMP(4-) | intracellular | 4.3.2.2 | FBFL15_1551 or MetaCyc_GHGD_1551_MONOMER | -
MNXR55568_i: ATP:GMP phosphotransferase | H(+) + GMP(3-) + ATP <-> GDP(2-) + ADP | intracellular | 2.7.4.8 | FBFL15_3013 or MetaCyc_GHGD_3013_MONOMER | -
MNXR59154_i: polyribonucleotide:phosphate guanylyltransferase | A 3'-phosphopolynucleotide + phosphate <-> GDP(2-) + A 3'-phosphopolynucleotide | intracellular | 2.7.7.8 | FBFL15_0988 | -
MNXR59152_i: polyribonucleotide:phosphate adenylyltransferase | A 3'-phosphopolynucleotide + phosphate <-> A 3'-phosphopolynucleotide + ADP | intracellular | 2.7.7.8 | FBFL15_0988 | -
MNXR59150_i: ATP:polynucleotide adenylyltransferase | ATP + A 3'-phosphopolynucleotide <-> diphosphate(3-) + A 3'-phosphopolynucleotide | intracellular | 2.7.7.19, 2.7.7.48, 2.7.7.6 | FBFL15_0794 or FBFL15_0795 or FBFL15_2545 | -
MNXR59156_i: GTP:RNA guanylyltransferase (DNA-directed) | A 3'-phosphopolynucleotide + GTP <-> diphosphate(3-) + A 3'-phosphopolynucleotide | intracellular | 2.7.7.48, 2.7.7.6 | FBFL15_0794 or FBFL15_0795 or FBFL15_2545 | -
MNXR14582_i: Deoxyadenosine 5'-triphosphate:DNA deoxynucleotidyltransferase (DNA-directed) | diphosphate(3-) + DNA <-> dATP + DNA | intracellular | 2.7.7.7 | FBFL15_0089 or FBFL15_0155 or FBFL15_0702 or FBFL15_1235 or FBFL15_1570 or FBFL15_1615 or FBFL15_1902 or FBFL15_2104 or FBFL15_2956 | -
MNXR55765_i: ATP:dADP phosphotransferase | ATP + dADP <-> dATP + ADP | intracellular | 2.7.4.6 | FBFL15_2184 or FBFL15_0242 or MetaCyc_GHGD_2184_MONOMER | -
MNXR59224_i: dATP:pyruvate 2-O-phosphotransferase | pyruvate + dATP <-> H(+) + dADP + phosphoenolpyruvate | intracellular | 2.7.1.40 | FBFL15_0242 or FBFL15_2184 | -
MNXR55886_i: 2'-Deoxyadenosine 5'-diphosphate:oxidized-thioredoxin 2'-oxidoreductase | thioredoxin + ADP <-> thioredoxin disulfide + H2O + dADP | intracellular | 1.17.4.1 | FBFL15_0598 or FBFL15_0600 or MetaCyc_GHGD_598_MONOMER or MetaCyc_GHGD_600_MONOMER | -
MNXR55198_i: ATP:dAMP phosphotransferase | dADP + ADP <-> ATP + dAMP | intracellular | 2.7.4.11, 2.7.4.3 | FBFL15_0992 | -
MNXR3879_i: 2'-Deoxyadenosine 5'-monophosphate phosphohydrolase | H2O + dAMP <-> 2'-deoxyadenosine + phosphate | intracellular | 3.1.3.5 | FBFL15_1859 or FBFL15_2241 | -
MNXR1405_i: ATP:deoxyadenosine 5'-phosphotransferase | H(+) + dAMP + ADP <-> ATP + 2'-deoxyadenosine | intracellular | 2.7.1.74, 2.7.1.76 | FBFL15_1859 or FBFL15_2241 | -
MNXR1403_i: Deoxyadenosine aminohydrolase | H(+) + H2O + 2'-deoxyadenosine <-> NH4(+) + 2'-deoxyinosine | intracellular | 3.5.4.17, 3.5.4.4 | MetaCyc_GHGD_2305_MONOMER | -
MNXR4527_i: Deoxyinosine:orthophosphate ribosyltransferase | hypoxanthine + 2-deoxy-alpha-D-ribose 1-phosphate(2-) <-> phosphate + 2'-deoxyinosine | intracellular | 2.4.2.1, 2.4.2.4 | - | -
MNXR2844_i: Guanine aminohydrolase | H(+) + H2O + guanine <-> NH4(+) + 9H-xanthine | intracellular | 3.5.4.3 | - | -
MNXR4523_i: Deoxyadenosine:orthophosphate ribosyltransferase | adenine + 2-deoxy-alpha-D-ribose 1-phosphate(2-) <-> 2'-deoxyadenosine + phosphate | intracellular | 2.4.2.1, 2.4.2.4 | - | -
MNXR59293_i: dGTP:pyruvate 2-O-phosphotransferase | pyruvate + dGTP(3-) <-> H(+) + dGDP + phosphoenolpyruvate | intracellular | 2.7.1.40 | FBFL15_0242 or FBFL15_2184 | -
MNXR55762_i: ATP:dGDP phosphotransferase | H(+) + ATP + dGDP <-> dGTP(3-) + ADP | intracellular | 2.7.4.6 | FBFL15_2184 or FBFL15_0242 or MetaCyc_GHGD_2184_MONOMER | -
MNXR14583_i: Deoxyguanosine 5'-triphosphate:DNA deoxynucleotidyltransferase (DNA-directed) | diphosphate(3-) + DNA <-> dGTP(3-) + DNA | intracellular | 2.7.7.7 | FBFL15_0089 or FBFL15_0155 or FBFL15_0702 or FBFL15_1235 or FBFL15_1570 or FBFL15_1615 or FBFL15_1902 or FBFL15_2104 or FBFL15_2956 | -
MNXR4764_i: ATP:sulfate adenylyltransferase | H(+) + ATP + sulfate <-> diphosphate(3-) + adenosine 5'-phosphosulfate | intracellular | 2.7.7.4 | FBFL15_2621 or FBFL15_2623 or MetaCyc_GHGD_2621_MONOMER or MetaCyc_GHGD_2623_MONOMER | -
MNXR513_i: ATP:adenylylsulfate 3'-phosphotransferase | H(+) + 3'-phosphoadenosine-5'-phosphosulfate + ADP <-> adenosine 5'-phosphosulfate + ATP | intracellular | 2.7.1.25 | MetaCyc_GHGD_2621_MONOMER | -
MNXR3904_i: Inosine 5'-triphosphate pyrophosphohydrolase | H2O + ITP(3-) <-> H(+) + diphosphate(3-) + IMP(2-) | intracellular | 3.6.1.-, 3.6.1.19, 3.6.1.8 | FBFL15_1464 or FBFL15_1610 | -
MNXR3100_i: IMP:NAD+ oxidoreductase | H(+) + NADH(2-) + 5'-xanthylate(2-) <-> IMP(2-) + H2O + NAD(+) | intracellular | 1.1.1.205 | FBFL15_1548 or MetaCyc_GHGD_1548_MONOMER | -
MNXR3099_i: IMP 1,2-hydrolase (decyclizing) | IMP(2-) + H2O <-> 5-formamido-1-(5-phospho-D-ribosyl)imidazole-4-carboxamide(2-) | intracellular | 2.1.2.3, 3.5.4.10 | FBFL15_0209 or MetaCyc_GHGD_209_MONOMER | -
MNXR588_i: 10-Formyltetrahydrofolate:5'-phosphoribosyl-5-amino-4-imidazolecarboxamide formyltransferase | 10-formyltetrahydrofolate(2-) + 5-amino-1-(5-phospho-D-ribosyl)imidazole-4-carboxamide(2-) <-> 5-formamido-1-(5-phospho-D-ribosyl)imidazole-4-carboxamide(2-) + (6S)-5,6,7,8-tetrahydrofolate | intracellular | 2.1.2.3 | FBFL15_0209 or FBFL15_0237 or FBFL15_2916 or MetaCyc_GHGD_209_MONOMER | -
MNXR589_i: 5-formaminoimidazole-4-carboxamide-1-beta-D-ribofuranosyl 5'-monophosphate synthetase | ATP + 5-amino-1-(5-phospho-D-ribosyl)imidazole-4-carboxamide(2-) + formate <-> 5-formamido-1-(5-phospho-D-ribosyl)imidazole-4-carboxamide(2-) + ADP + phosphate | intracellular | 6.3.4.- | FBFL15_0209 | -
MNXR2551_i: 10-Formyltetrahydrofolate:5'-phosphoribosylglycinamide formyltransferase | H(+) + N(2)-formyl-N(1)-(5-phospho-D-ribosyl)glycinamide(2-) + (6S)-5,6,7,8-tetrahydrofolate <-> 10-formyltetrahydrofolate(2-) + N(1)-(5-phospho-D-ribosyl)glycinamide(1-) | intracellular | 2.1.2.2 | FBFL15_0237 or FBFL15_2916 or FBFL15_0209 or MetaCyc_GHGD_237_MONOMER or MetaCyc_GHGD_2916_MONOMER | -
MNXR4421_i: 5-Phospho-D-ribosylamine:glycine ligase (ADP-forming) | H(+) + N(1)-(5-phospho-D-ribosyl)glycinamide(1-) + ADP + phosphate <-> glycine + ATP + 5-phosphonato-D-ribosylaminium(1-) | intracellular | 6.3.4.13 | FBFL15_3010 or MetaCyc_GHGD_3010_MONOMER | -
MNXR3897_i: GTP diphosphohydrolase (diphosphate-forming) | H2O + GTP <-> H(+) + diphosphate(3-) + GMP(3-) | intracellular | 3.5.4.25, 3.6.1.19, 3.6.1.55, 3.6.1.8, 3.6.1.9 | FBFL15_1464 or FBFL15_1610 | -
MNXR3882_i: Guanosine 5'-monophosphate phosphohydrolase | guanosine + phosphate <-> GMP(3-) + H2O | intracellular | 3.1.3.1, 3.1.3.2, 3.1.3.25, 3.1.3.31, 3.1.3.5, 3.1.3.6, 3.6.1.11 | FBFL15_1859 or FBFL15_2241 | -
MNXR55611_i: GMP:diphosphate 5-phospho-alpha-D-ribosyltransferase | guanine + 5-phosphoribosyl diphosphate <-> diphosphate(3-) + GMP(3-) | intracellular | 2.4.2.22, 2.4.2.7, 2.4.2.8 | - | -
MNXR3896_i: XTP pyrophosphohydrolase | H(+) + diphosphate(3-) + 5'-xanthylate(2-) <-> XTP(3-) + H2O | intracellular | 3.6.1.-, 3.6.1.19 | FBFL15_1464 or FBFL15_1610 | -
MNXR55792_i: 2'-Deoxyinosine-5'-triphosphate pyrophosphohydrolase | dITP + H2O <-> H(+) + diphosphate(3-) + dIMP | intracellular | 3.6.1.-, 3.6.1.19 | FBFL15_1464 or FBFL15_1610 | -
MNXR54984_i: AMP:diphosphate phospho-D-ribosyltransferase | adenine + 5-phosphoribosyl diphosphate <-> diphosphate(3-) + AMP | intracellular | 2.4.2.7, 2.4.2.8 | - | -
MNXR55843_i: guanosine-3',5'-bis(diphosphate) 3'-diphosphohydrolase | H(+) + guanosine 3',5'-bis(diphosphate) + H2O <-> diphosphate(3-) + GDP(2-) | intracellular | 3.1.7.2 | MetaCyc_GHGD_1468_MONOMER | -
MNXR55757_i: ATP:GDP phosphotransferase | H(+) + GTP + ADP <-> ATP + GDP(2-) | intracellular | 2.7.4.6, 2.7.4.8 | FBFL15_2184 or FBFL15_0242 or MetaCyc_GHGD_2184_MONOMER | -
MNXR55786_i: GTP phosphohydrolase | H(+) + H2O + GTP <-> H(+) + GDP(2-) + phosphate | intracellular | 3.6.1.15, 3.6.1.3, 3.6.1.5, 3.6.5.-, 3.6.5.1, 3.6.5.2, 3.6.5.3, 3.6.5.4, 3.6.5.5, 3.6.5.6, 3.6.5.n1 | - | -
MNXR485_i: ATP diphosphate-lyase (cyclizing; 3',5'-cyclic-AMP-forming) | ATP <-> diphosphate(3-) + 3',5'-cyclic AMP(1-) | intracellular | 4.6.1.1 | MetaCyc_GHGD_181_MONOMER | -
MNXR3872_i: Xanthosine 5'-phosphate phosphohydrolase | H2O + 5'-xanthylate(2-) <-> xanthosine + phosphate | intracellular | 3.1.3.5 | FBFL15_1859 or FBFL15_2241 | -
MNXR55861_i: ATP:D-ribose-5-phosphate diphosphotransferase | H(+) + AMP + 5-phosphoribosyl diphosphate <-> ATP + D-ribose 5-phosphate | intracellular | 2.7.6.1 | FBFL15_0524 or FBFL15_1838 or MetaCyc_GHGD_524_MONOMER or MetaCyc_GHGD_1838_MONOMER | -
MNXR515_i: 1-(5'-Phosphoribosyl)-5-amino-4-(N-succinocarboxamide)-imidazole AMP-lyase | (2S)-2-[5-amino-1-(5-O-phosphonato-beta-D-ribosyl)imidazole-4-carboxamido]succinate <-> 5-amino-1-(5-phospho-D-ribosyl)imidazole-4-carboxamide(2-) + fumarate(2-) | intracellular | 4.3.2.2 | FBFL15_1551 or MetaCyc_GHGD_1551_MONOMER | -
MNXR4425_i: 1-(5-Phosphoribosyl)-5-amino-4-carboxyimidazole:L-aspartate ligase (ADP-forming) | H(+) + (2S)-2-[5-amino-1-(5-O-phosphonato-beta-D-ribosyl)imidazole-4-carboxamido]succinate + ADP + phosphate <-> ATP + L-aspartate(1-) + 5-amino-1-(5-phosphonato-D-ribosyl)imidazole-4-carboxylate | intracellular | 6.3.2.6 | FBFL15_1575 or MetaCyc_GHGD_1575_MONOMER | -
MNXR591_i: 5-carboxyamino-1-(5-phospho-D-ribosyl)imidazole carboxymutase | 5-amino-1-(5-phosphonato-D-ribosyl)imidazole-4-carboxylate <-> 5-carboxylatoamino-1-(5-O-phosphonato-D-ribosyl)imidazole(3-) | intracellular | 5.4.99.18 | FBFL15_2362 or MetaCyc_GHGD_2362_MONOMER | -
MNXR883_i: ATP:ADP phosphatransferase | ATP + ADP <-> ATP + ADP | intracellular | 2.4.2.12, 2.7.4.6, 3.6.4.10 | FBFL15_2184 or FBFL15_0242 | -
MNXR479_i: ATP:AMP phosphotransferase | AMP + ATP <-> 2 ADP | intracellular | 2.7.4.3 | FBFL15_0992 or MetaCyc_GHGD_992_MONOMER | -
MNXR55766_i: ATP:IDP phosphotransferase | H(+) + ATP + IDP <-> ITP(3-) + ADP | intracellular | 2.7.4.6 | FBFL15_2184 | -
MNXR55609_i: guanosine 3'-diphosphate 5'-triphosphate 5'-phosphohydrolase | 2 H(+) + guanosine 3',5'-bis(diphosphate) + phosphate <-> H(+) + guanosine 3'-diphosphate 5'-triphosphate + H2O | intracellular | 3.6.1.11, 3.6.1.40 | FBFL15_1614 | -
MNXR55610_i: ATP:GTP 3'-diphosphotransferase | H(+) + AMP + guanosine 3'-diphosphate 5'-triphosphate <-> ATP + GTP | intracellular | 2.7.6.5 | FBFL15_1468 or MetaCyc_GHGD_1468_MONOMER | -
MNXR55758_i: ATP:dIDP phosphotransferase | dIDP + ATP <-> dITP + ADP | intracellular | 2.7.4.6 | FBFL15_2184 | -
MNXR486_i: ATP:adenosine 5'-phosphotransferase | H(+) + AMP + ADP <-> adenosine + ATP | intracellular | 2.7.1.20, 2.7.1.74 | FBFL15_1859 or FBFL15_2241 | -
MNXR3880_i: Adenosine 5'-monophosphate phosphohydrolase | adenosine + phosphate <-> AMP + H2O | intracellular | 3.1.3.1, 3.1.3.2, 3.1.3.31, 3.1.3.5, 3.1.3.6, 3.6.1.11, 3.6.1.5, 3.6.1.9 | FBFL15_1859 or FBFL15_2241 | -
MNXR4522_i: Adenosine:phosphate alpha-D-ribosyltransferase | adenosine + phosphate <-> adenine + alpha-D-ribose 1-phosphate(2-) | intracellular | 2.4.2.1, 2.4.2.28 | - | -
MNXR4524_i: guanosine:phosphate alpha-D-ribosyltransferase | guanine + alpha-D-ribose 1-phosphate(2-) <-> guanosine + phosphate | intracellular | 2.4.2.1, 2.4.2.15 | - | -
MNXR892_i: ATP phosphohydrolase | H2O + ATP <-> H(+) + ADP + phosphate | intracellular | 3.6.3.6 | MetaCyc_GHGD_627_MONOMER or MetaCyc_GHGD_1464_MONOMER or MetaCyc_GHGD_340_MONOMER or MetaCyc_GHGD_1302_MONOMER or MetaCyc_GHGD_682_MONOMER or MetaCyc_GHGD_723_MONOMER | -

Genes: FBFL15_0242, FBFL15_2184, MetaCyc_GHGD_242_MONOMER, FBFL15_0524, FBFL15_1838, MetaCyc_GHGD_524_MONOMER, MetaCyc_GHGD_1838_MONOMER, FBFL15_0598, FBFL15_0600, FBFL15_2992, MetaCyc_GHGD_2922_MONOMER, MetaCyc_GHGD_2992_MONOMER, FBFL15_3010, MetaCyc_GHGD_3010_MONOMER, FBFL15_0237, FBFL15_2916, FBFL15_0209, MetaCyc_GHGD_237_MONOMER, MetaCyc_GHGD_2916_MONOMER, FBFL15_1419, MetaCyc_GHGD_1419_MONOMER, MetaCyc_GHGD_209_MONOMER, FBFL15_1551, MetaCyc_GHGD_1551_MONOMER, FBFL15_1575, MetaCyc_GHGD_1575_MONOMER, FBFL15_0988, FBFL15_0794, FBFL15_0795, FBFL15_2545, FBFL15_0089, FBFL15_0155, FBFL15_0702, FBFL15_1235, FBFL15_1570, FBFL15_1615, FBFL15_1902, FBFL15_2104, FBFL15_2956, MetaCyc_GHGD_2184_MONOMER, MetaCyc_GHGD_598_MONOMER, MetaCyc_GHGD_600_MONOMER, FBFL15_0992, MetaCyc_GHGD_992_MONOMER, FBFL15_0797, MetaCyc_GHGD_797_MONOMER, FBFL15_1859, FBFL15_2241, FBFL15_1548, MetaCyc_GHGD_1548_MONOMER, FBFL15_1285, MetaCyc_GHGD_1285_MONOMER, FBFL15_3013, MetaCyc_GHGD_3013_MONOMER, FBFL15_1614, FBFL15_1468, MetaCyc_GHGD_1468_MONOMER, FBFL15_2621, FBFL15_2623, MetaCyc_GHGD_2621_MONOMER, MetaCyc_GHGD_2623_MONOMER, FBFL15_1568, MetaCyc_GHGD_1568_MONOMER, FBFL15_1464, FBFL15_1610, FBFL15_0516, MetaCyc_GHGD_516_MONOMER, FBFL15_2099, MetaCyc_GHGD_2099_MONOMER, FBFL15_2362, MetaCyc_GHGD_2362_MONOMER, MetaCyc_GHGD_627_MONOMER, MetaCyc_GHGD_1464_MONOMER, MetaCyc_GHGD_340_MONOMER, MetaCyc_GHGD_1302_MONOMER, MetaCyc_GHGD_682_MONOMER, MetaCyc_GHGD_723_MONOMER, MetaCyc_GHGD_2305_MONOMER, MetaCyc_GHGD_181_MONOMER